reduced_model_S1 (LewisLabUCSD/iCHO3K): BUTANOATE METABOLISM
Organism: an organism or community that the file does not name
5 reactions and 10 genes.

- FAD + butanoyl-coa → FADH2 + crotonoyl-coa in the mitochondrion. Butanoyl-CoA:oxygen 2-oxidoreductase (EC 1.3.3.6, 1.3.8.1, 1.3.8.7), encoded by Acads or Acadm or Acadsb or Acad11 or Acad9.
- h2o + crotonoyl-coa ⇌ (r)-3-hydroxybutanoyl-coa(4-) in the mitochondrion. 3-hydroxybutyryl-CoA dehydratase, mitochondrial (EC 4.2.1.55), encoded by Echdc2.
- NAD+ + (r)-3-hydroxybutanoate ⇌ H+ + NADH + acetoacetate in the mitochondrion. (R)-3-Hydroxybutanoate:NAD+ oxidoreductase (EC 1.1.1.30), encoded by Bdh1 or Bdh1.
- FAD + 2-hydroxyglutarate → 2-oxoglutarate + FADH2 in the mitochondrion. 2-Hydroxyglutarate:(acceptor) 2-oxidoreductase (EC 1.1.99.2), encoded by L2hgdh or D2hgdh.
- H+ + NADH + 2-oxoglutarate → NAD+ + 2-hydroxyglutarate in the cytosol. HMR_0719, encoded by Phgdh.

Genes: Acads, Acadm, Acadsb, Acad11, Acad9, Echdc2, Bdh1, L2hgdh, D2hgdh, Phgdh